Pathway: Metabolic pathways - Helicoverpa armigera (cotton bollworm) (part 8 of 8)
KEGG pathway haw01100
Organism: Helicoverpa armigera (cotton bollworm) (Eukaryotes > Animals > Insects > Lepidoptera)
Projected from a reference pathway through KEGG orthologs, so not all of it need apply to this organism.

Further reactions
  1D-myo-Inositol 3,4,5,6-tetrakisphosphate <=> 1D-myo-Inositol 1,3,4,5,6-pentakisphosphate. ATP + 1D-myo-Inositol 3,4,5,6-tetrakisphosphate <=> ADP + 1D-myo-Inositol 1,3,4,5,6-pentakisphosphate (R03479, EC 2.7.1.134). Catalysed by inositol-1,3,4-trisphosphate 5/6-kinase / inositol-tetrakisphosphate 1-kinase: 110378751.
  Phylloquinone <=> Vitamin K1 epoxide. Phylloquinone + Oxidized dithiothreitol + H2O <=> Vitamin K1 epoxide + Dithiothreitol (R03511, EC 1.17.4.4). Catalysed by vitamin-K-epoxide reductase (warfarin-sensitive): Vkor (110374796).
  Vitamin K1 epoxide <=> Phylloquinol. Gla protein + Vitamin K1 epoxide + H2O <=> Gla protein precursor + Phylloquinol + CO2 + Oxygen (R05144, EC 4.1.1.90). Catalysed by vitamin K-dependent gamma-carboxylase: 110374548.
  2-Hydroxyglutarate <=> 2-Oxoglutarate. 2-Hydroxyglutarate + FAD <=> 2-Oxoglutarate + FADH2 (R03534, EC 1.1.99.2). Catalysed by 2-hydroxyglutarate dehydrogenase: L2HGDH (110370685).
  Carbamate <=> Carbamoyl phosphate. ATP + Carbamate <=> ADP + Carbamoyl phosphate (R01395, EC 6.3.5.5). Catalysed by carbamoyl-phosphate synthase / aspartate carbamoyltransferase / dihydroorotase: rudimentary.
  Hydrogen selenide <=> Selenophosphoric acid. ATP + Hydrogen selenide + H2O <=> AMP + Selenophosphoric acid + Orthophosphate (R03595, EC 2.7.9.3). Catalysed by selenide, water dikinase: Sps1 (110371221).
  Linoleate <=> Phosphatidylcholine. Phosphatidylcholine + H2O <=> 1-Acyl-sn-glycero-3-phosphocholine + Linoleate (R07064, EC 3.1.1.4). Catalysed by secretory phospholipase A2: 110375614, GXIVsPLA2, 110382307, 110382501; phospholipase B1, membrane-associated: 110382116; calcium-independent phospholipase A2: iPLA2-VIA.
  Glutaminyl-tRNA <=> L-Glutamine. ATP + L-Glutamine + tRNA(Gln) <=> AMP + Diphosphate + Glutaminyl-tRNA (R03652, EC 6.1.1.18). Catalysed by glutaminyl-tRNA synthetase: GlnRS (110372340).
  L-Dopachrome <=> 5,6-Dihydroxyindole-2-carboxylate (R03673, EC 5.3.3.12). Catalysed by dopachrome tautomerase: Y-fb (110383035).
  5,6-Dihydroxyindole <=> Indole-5,6-quinone. 2 5,6-Dihydroxyindole + Oxygen <=> 2 Indole-5,6-quinone + 2 H2O (R04884, EC 1.14.18.1). Catalysed by tyrosinase: PPO1.
  2-Dehydro-3-deoxy-L-fuconate <=> L-Fuconate. L-Fuconate <=> 2-Dehydro-3-deoxy-L-fuconate + H2O (R03688, EC 4.2.1.68). Catalysed by L-fuconate dehydratase: 110377779.
  Tryparedoxin <=> Tryparedoxin disulfide. 2'-Deoxyribonucleoside diphosphate + Tryparedoxin disulfide + H2O <=> Ribonucleoside diphosphate + Tryparedoxin (R08363, EC 1.17.4.1). Catalysed by ribonucleoside-diphosphate reductase subunit M1: RnrL; ribonucleoside-diphosphate reductase subunit M2: RnrS.
  Protein lysine <=> Protein N6-methyl-L-lysine. Protein lysine + S-Adenosyl-L-methionine <=> Protein N6-methyl-L-lysine + S-Adenosyl-L-homocysteine (R03875, EC 2.1.1.354, 2.1.1.355, 2.1.1.356, 2.1.1.357, 2.1.1.360, 2.1.1.361, 2.1.1.367). Catalysed by [histone H3]-lysine9 N-methyltransferase (ecotropic virus integration site 1 protein): 110375373; [histone H3]-lysine4 N-trimethyltransferase ASH1L: ash1 (126055785); [histone H3]-lysine4 N-trimethyltransferase MLL1: trx (110377249); [histone H3]-lysine4 N-trimethyltransferase MLL3: 110384023; [histone H3]-lysine4 N-trimethyltransferase MLL5: upSET (110370432); [histone H3]-lysine9 N-trimethyltransferase SUV39H: Eif2g (110370326); [histone H3]-lysine9 N-trimethyltransferase EHMT: G9a (126055012); [histone H3]-lysine4 N-trimethyltransferase SETD1: Set1 (110370798); [histone H3]-lysine4/36 N-trimethyltransferase SMYD: Smyd3 (110381050); [histone H3]-lysine79 N-trimethyltransferase: gpp (110380490); [histone H4]-lysine20 N-methyltransferase SETD8: Set8 (110370812); [histone H3]-lysine27 N-trimethyltransferase EZH2: E(z) (110375985); [histone H3]-lysine36 N-dimethyltransferase SETMAR: 110383741; [histone H3]-lysine36 N-dimethyltransferase NSD1: 126056434, 135118347.
  Protein N6-methyl-L-lysine <=> Protein N6,N6-dimethyl-L-lysine. S-Adenosyl-L-methionine + Protein N6-methyl-L-lysine <=> S-Adenosyl-L-homocysteine + Protein N6,N6-dimethyl-L-lysine (R04866, EC 2.1.1.354, 2.1.1.355, 2.1.1.356, 2.1.1.357, 2.1.1.360, 2.1.1.362). Catalysed by [histone H3]-lysine4 N-trimethyltransferase ASH1L: ash1; [histone H3]-lysine4 N-trimethyltransferase MLL1: trx; [histone H3]-lysine4 N-trimethyltransferase MLL3: 110384023; [histone H3]-lysine4 N-trimethyltransferase MLL5: upSET; [histone H3]-lysine9 N-trimethyltransferase SUV39H: Eif2g; [histone H3]-lysine9 N-trimethyltransferase EHMT: G9a; [histone H3]-lysine4 N-trimethyltransferase SETD1: Set1; [histone H3]-lysine4/36 N-trimethyltransferase SMYD: Smyd3; [histone H3]-lysine79 N-trimethyltransferase: gpp; [histone H4]-N-methyl-L-lysine20 N-methyltransferase: Hmt4-20 (110372275); [histone H3]-lysine27 N-trimethyltransferase EZH2: E(z); [histone H3]-lysine36 N-dimethyltransferase SETMAR: 110383741; [histone H3]-lysine36 N-dimethyltransferase NSD1: 126056434, 135118347.
  Protein N6,N6-dimethyl-L-lysine <=> Protein N6,N6,N6-trimethyl-L-lysine. S-Adenosyl-L-methionine + Protein N6,N6-dimethyl-L-lysine <=> S-Adenosyl-L-homocysteine + Protein N6,N6,N6-trimethyl-L-lysine (R04867, EC 2.1.1.354, 2.1.1.355, 2.1.1.356, 2.1.1.360, 2.1.1.366). Catalysed by [histone H3]-lysine4 N-trimethyltransferase ASH1L: ash1; [histone H3]-lysine4 N-trimethyltransferase MLL1: trx; [histone H3]-lysine4 N-trimethyltransferase MLL3: 110384023; [histone H3]-lysine4 N-trimethyltransferase MLL5: upSET; [histone H3]-lysine9 N-trimethyltransferase SUV39H: Eif2g; [histone H3]-lysine9 N-trimethyltransferase EHMT: G9a; [histone H3]-N6,N6-dimethyl-lysine9 N-methyltransferase: egg (110383113); [histone H3]-lysine4 N-trimethyltransferase SETD1: Set1; [histone H3]-lysine4/36 N-trimethyltransferase SMYD: Smyd3; [histone H3]-lysine79 N-trimethyltransferase: gpp; [histone H3]-lysine27 N-trimethyltransferase EZH2: E(z); [histone H3]-lysine36 N-dimethyltransferase NSD1: 126056434, 135118347.
  Glutaminyl-tRNA <=> L-Glutamyl-tRNA(Gln). Glutaminyl-tRNA + L-Glutamate + Orthophosphate + ADP <=> L-Glutamyl-tRNA(Gln) + L-Glutamine + ATP + H2O (R03905, EC 6.3.5.7). Catalysed by aspartyl-tRNA(Asn)/glutamyl-tRNA(Gln) amidotransferase subunit A: GatA (110376030); aspartyl-tRNA(Asn)/glutamyl-tRNA(Gln) amidotransferase subunit B: GatB (110376350).
  3-Hydroxyisovaleryl-CoA <=> 3-Methylcrotonyl-CoA. 3-Hydroxyisovaleryl-CoA <=> 3-Methylcrotonyl-CoA + H2O (R04137, EC 4.2.1.17). Catalysed by enoyl-CoA hydratase: 110377936, 135116606; enoyl-CoA hydratase / long-chain 3-hydroxyacyl-CoA dehydrogenase: Mtpalpha.
  2-Acyl-1-alkyl-sn-glycero-3-phosphate <=> 1-Alkyl-2-acylglycerol. 2-Acyl-1-alkyl-sn-glycero-3-phosphate + H2O <=> 1-Alkyl-2-acylglycerol + Orthophosphate (R04162, EC 3.1.3.4). Catalysed by phospholipid phosphatase: 110371266, 110371287, 110371290, 110376222, 110376232, 110382844, 135117853, 135117883, 135117886.
  Globoside <=> alpha-D-Galactosyl-(1->4)-beta-D-galactosyl-(1->4)-beta-D-glucosyl-(1<->1)-ceramide. alpha-D-Galactosyl-(1->4)-beta-D-galactosyl-(1->4)-beta-D-glucosyl-(1<->1)-ceramide + N-Acetyl-D-galactosamine <=> Globoside + H2O (R04184, EC 3.2.1.52). Catalysed by hexosaminidase: Hexo2, Hexo1, 110384543.
  (2S,3S)-3-Hydroxy-2-methylbutanoyl-CoA <=> 2-Methylacetoacetyl-CoA. (2S,3S)-3-Hydroxy-2-methylbutanoyl-CoA + NAD+ <=> 2-Methylacetoacetyl-CoA + NADH + H+ (R04203, EC 1.1.1.178, 1.1.1.35). Catalysed by 3-hydroxyacyl-CoA dehydrogenase: 3HCD, 110380259; 3-hydroxyacyl-CoA dehydrogenase / 3-hydroxy-2-methylbutyryl-CoA dehydrogenase: scu (110373884).
  (2S,3S)-3-Hydroxy-2-methylbutanoyl-CoA <=> 2-Methylbut-2-enoyl-CoA. (2S,3S)-3-Hydroxy-2-methylbutanoyl-CoA <=> 2-Methylbut-2-enoyl-CoA + H2O (R04204, EC 4.2.1.17). Catalysed by enoyl-CoA hydratase: 110377936, 135116606; enoyl-CoA hydratase / long-chain 3-hydroxyacyl-CoA dehydrogenase: Mtpalpha.
  2-Methylbut-2-enoyl-CoA <=> (S)-2-Methylbutanoyl-CoA. (S)-2-Methylbutanoyl-CoA + Acceptor <=> 2-Methylbut-2-enoyl-CoA + Reduced acceptor (R03172, EC 1.3.8.1, 1.3.8.5, 1.3.8.7). Catalysed by butyryl-CoA dehydrogenase: Arc42; acyl-CoA dehydrogenase: Mcad; short-chain 2-methylacyl-CoA dehydrogenase: Acade.
  2-Aminoethylphosphonate <=> CMP-2-aminoethylphosphonate. CTP + 2-Aminoethylphosphonate <=> Diphosphate + CMP-2-aminoethylphosphonate (R04247, EC 2.7.7.14). Catalysed by ethanolamine-phosphate cytidylyltransferase: Pect.
  CMP-2-aminoethylphosphonate <=> Diacylglyceryl-2-aminoethylphosphonate. CMP-2-aminoethylphosphonate + 1,2-Diacyl-sn-glycerol <=> CMP + Diacylglyceryl-2-aminoethylphosphonate (R04920, EC 2.7.8.1). Catalysed by ethanolaminephosphotransferase: 110376610, 110384363; choline/ethanolamine phosphotransferase: bbc.
  O-1-Alk-1-enyl-2-acyl-sn-glycero-3-phosphoethanolamine <=> 1-Alkyl-2-acylglycerophosphoethanolamine. 1-Alkyl-2-acylglycerophosphoethanolamine + 2 Ferrocytochrome b5 + Oxygen + 2 H+ <=> O-1-Alk-1-enyl-2-acyl-sn-glycero-3-phosphoethanolamine + 2 Ferricytochrome b5 + 2 H2O (R04571, EC 1.14.19.77). Catalysed by plasmanylethanolamine desaturase: Kua (110375495).
  O-1-Alk-1-enyl-2-acyl-sn-glycero-3-phosphoethanolamine <=> 1-Alkenyl-2-acylglycerol. O-1-Alk-1-enyl-2-acyl-sn-glycero-3-phosphoethanolamine + CMP <=> 1-Alkenyl-2-acylglycerol + CDP-ethanolamine (R07384, EC 2.7.8.1). Catalysed by ethanolaminephosphotransferase: 110376610, 110384363; choline/ethanolamine phosphotransferase: bbc.
  O-1-Alk-1-enyl-2-acyl-sn-glycero-3-phosphoethanolamine <=> 2-Acyl-1-(1-alkenyl)-sn-glycero-3-phosphate. O-1-Alk-1-enyl-2-acyl-sn-glycero-3-phosphoethanolamine + H2O <=> 2-Acyl-1-(1-alkenyl)-sn-glycero-3-phosphate + Ethanolamine (R07385, EC 3.1.4.4). Catalysed by phospholipase D1/2: Pld; phospholipase D3/4: 110378459.
  Phosphatidylinositol-3,4,5-trisphosphate <=> 1-Phosphatidyl-D-myo-inositol 4,5-bisphosphate. Phosphatidylinositol-3,4,5-trisphosphate + H2O <=> 1-Phosphatidyl-D-myo-inositol 4,5-bisphosphate + Orthophosphate (R04513, EC 3.1.3.67). Catalysed by phosphatidylinositol-3,4,5-trisphosphate 3-phosphatase and dual-specificity protein phosphatase PTEN: Pten.
  Phosphatidylinositol-3,4,5-trisphosphate <=> 1-Phosphatidyl-D-myo-inositol 4,5-bisphosphate. ATP + 1-Phosphatidyl-D-myo-inositol 4,5-bisphosphate <=> ADP + Phosphatidylinositol-3,4,5-trisphosphate (R04545, EC 2.7.1.153). Catalysed by phosphatidylinositol-4,5-bisphosphate 3-kinase catalytic subunit alpha/beta/delta: Pi3K92E (110372682).
  N-Acetyl-D-galactosaminyl-(N-acetylneuraminyl)-D-galactosyl-D-glucosylceramide <=> GM3. N-Acetyl-D-galactosaminyl-(N-acetylneuraminyl)-D-galactosyl-D-glucosylceramide + H2O <=> GM3 + N-Acetyl-D-galactosamine (R04586, EC 3.2.1.52). Catalysed by hexosaminidase: Hexo2, Hexo1, 110384543.
  5-Hydroxyindoleacetaldehyde <=> 5-Hydroxyindoleacetate. 5-Hydroxyindoleacetaldehyde + NAD+ + H2O <=> 5-Hydroxyindoleacetate + H+ + NADH (R04903, EC 1.2.1.3). Catalysed by aldehyde dehydrogenase (NAD+): 110370693, 110370694, Aldh-III, 110384035, 110384036, Aldh; aldehyde dehydrogenase family 7 member A1: Aldh7A1.
  Se-Methyl-L-selenocysteine <=> Methaneselenol. Se-Methyl-L-selenocysteine + H2O <=> Pyruvate + Ammonia + Methaneselenol (R09366, EC 4.4.1.1, 4.4.1.13). Catalysed by kynurenine---oxoglutarate transaminase / cysteine-S-conjugate beta-lyase / glutamine---phenylpyruvate transaminase: Kyat; cystathionine gamma-lyase: 110379322.
  L-Selenocystathionine <=> Selenohomocysteine. L-Selenocystathionine + H2O <=> Selenohomocysteine + Ammonia + Pyruvate (R04941, EC 4.4.1.13). Catalysed by kynurenine---oxoglutarate transaminase / cysteine-S-conjugate beta-lyase / glutamine---phenylpyruvate transaminase: Kyat.
  L-Selenomethionine <=> Methaneselenol. L-Selenomethionine + H2O <=> Methaneselenol + Ammonia + 2-Oxobutanoate (R04770, EC 4.4.1.1). Catalysed by cystathionine gamma-lyase: 110379322.
  L-Selenomethionine <=> Selenomethionyl-tRNA(Met). ATP + L-Selenomethionine + tRNA(Met) <=> AMP + Diphosphate + Selenomethionyl-tRNA(Met) (R04773, EC 6.1.1.10). Catalysed by methionyl-tRNA synthetase: MetRS (110379899), MetRS-m (110381563).
  D-Urobilinogen <=> Bilirubin beta-diglucuronide. Bilirubin beta-diglucuronide + 2 H2O + 3 Reduced acceptor <=> D-Urobilinogen + 2 D-Glucuronate + 3 Acceptor (R04979, EC 3.2.1.31). Catalysed by beta-glucuronidase: 110372780.
  GA2 <=> Lactosylceramide. GA2 + H2O <=> Lactosylceramide + N-Acetyl-D-galactosamine (R03492, EC 3.2.1.52). Catalysed by hexosaminidase: Hexo2, Hexo1, 110384543.
  trans-3-Chloroacrylic acid <=> trans-3-Chloroallyl aldehyde. trans-3-Chloroallyl aldehyde + H2O <=> trans-3-Chloroacrylic acid + 2 H+ (R05237, EC 1.2.1.3). Catalysed by aldehyde dehydrogenase (NAD+): 110370693, 110370694, Aldh-III, 110384035, 110384036, Aldh.
  trans-3-Chloroallyl aldehyde <=> trans-3-Chloro-2-propene-1-ol. trans-3-Chloro-2-propene-1-ol + NAD+ <=> trans-3-Chloroallyl aldehyde + NADH + H+ (R05233, EC 1.1.1.1). Catalysed by S-(hydroxymethyl)glutathione dehydrogenase / alcohol dehydrogenase: Fdh.
  cis-3-Chloroacrylic acid <=> cis-3-Chloroallyl aldehyde. cis-3-Chloroallyl aldehyde + H2O <=> cis-3-Chloroacrylic acid + 2 H+ (R05238, EC 1.2.1.3). Catalysed by aldehyde dehydrogenase (NAD+): 110370693, 110370694, Aldh-III, 110384035, 110384036, Aldh.
  cis-3-Chloroallyl aldehyde <=> cis-3-Chloro-2-propene-1-ol. cis-3-Chloro-2-propene-1-ol + NAD+ <=> cis-3-Chloroallyl aldehyde + NADH + H+ (R05234, EC 1.1.1.1). Catalysed by S-(hydroxymethyl)glutathione dehydrogenase / alcohol dehydrogenase: Fdh.
  Chloroacetic acid <=> Chloroacetaldehyde. Chloroacetaldehyde + NAD+ + H2O <=> Chloroacetic acid + NADH + H+ (R05286, EC 1.2.1.3). Catalysed by aldehyde dehydrogenase (NAD+): 110370693, 110370694, Aldh-III, 110384035, 110384036, Aldh.
  Reduced riboflavin <=> Riboflavin. Reduced riboflavin + NADP+ <=> Riboflavin + NADPH + H+ (R05707, EC 1.5.1.30). Catalysed by biliverdin reductase / flavin reductase: 110382146.
  1-Phosphatidyl-1D-myo-inositol 3,5-bisphosphate <=> 1-Phosphatidyl-1D-myo-inositol 3-phosphate. ATP + 1-Phosphatidyl-1D-myo-inositol 3-phosphate <=> ADP + 1-Phosphatidyl-1D-myo-inositol 3,5-bisphosphate (R05802, EC 2.7.1.150). Catalysed by 1-phosphatidylinositol-3-phosphate 5-kinase: fab1 (110375498).
  Forssman antigen <=> Globoside. H2O + Forssman antigen <=> N-Acetyl-D-galactosamine + Globoside (R05966, EC 3.2.1.49). Catalysed by alpha-N-acetylgalactosaminidase: 110376691.
  L-Allothreonine <=> Glycine. L-Allothreonine <=> Glycine + Acetaldehyde (R06171, EC 4.1.2.48). Catalysed by threonine aldolase: 110378905.
  D-Arabitol <=> D-Xylulose. D-Arabitol + NADP+ <=> D-Xylulose + NADPH + H+ (R07143, EC 1.1.1.287). Catalysed by D-arabinitol dehydrogenase (NADP+): 110382525.
  D-Arabitol <=> D-Ribulose. D-Arabitol + NADP+ <=> D-Ribulose + NADPH + H+ (R07144, EC 1.1.1.287). Catalysed by D-arabinitol dehydrogenase (NADP+): 110382525.
  1-(1-Alkenyl)-sn-glycero-3-phosphoethanolamine <=> O-1-Alk-1-enyl-2-acyl-sn-glycero-3-phosphoethanolamine. O-1-Alk-1-enyl-2-acyl-sn-glycero-3-phosphoethanolamine + H2O <=> 1-(1-Alkenyl)-sn-glycero-3-phosphoethanolamine + Carboxylate (R07379, EC 3.1.1.4). Catalysed by secretory phospholipase A2: 110375614, GXIVsPLA2, 110382307, 110382501; phospholipase B1, membrane-associated: 110382116; calcium-independent phospholipase A2: iPLA2-VIA.
  9-cis-Retinol <=> 9-cis-Retinal. 9-cis-Retinol + NADP+ <=> 9-cis-Retinal + NADPH + H+ (R08383, EC 1.1.1.-). Catalysed by dehydrogenase/reductase SDR family member 4: Dhrs4.
  N-Acetyl-D-galactosamine <=> N-Acetyl-alpha-D-galactosamine 1-phosphate. N-Acetyl-D-galactosamine + ATP <=> N-Acetyl-alpha-D-galactosamine 1-phosphate + ADP (R08967, EC 2.7.1.157). Catalysed by N-acetylgalactosamine kinase: Galk (110380006).
  Prostaglandin F2alpha <=> Prostaglandin H2. Thioredoxin + Prostaglandin H2 <=> Thioredoxin disulfide + Prostaglandin F2alpha (R09506, EC 1.11.1.20). Catalysed by prostamide/prostaglandin F2alpha synthase: 110382629.
  FADH2 <=> FAD. FAD + NADPH + H+ <=> FADH2 + NADP+ (R09520, EC 1.5.1.30). Catalysed by biliverdin reductase / flavin reductase: 110382146.
  Phosphatidylinositol-3,4,5-trisphosphate <=> 1-Phosphatidyl-1D-myo-inositol 3,4-bisphosphate. Phosphatidylinositol-3,4,5-trisphosphate + H2O <=> 1-Phosphatidyl-1D-myo-inositol 3,4-bisphosphate + Orthophosphate (R09827, EC 3.1.3.36). Catalysed by inositol polyphosphate 5-phosphatase INPP5B/F: Ocrl; synaptojanin: Synj.
  Leukotriene C4 <=> Leukotriene D4. Leukotriene C4 + H2O <=> Leukotriene D4 + L-Glutamate (R09875, EC 3.4.19.14). Catalysed by gamma-glutamyltranspeptidase / glutathione hydrolase / leukotriene-C4 hydrolase: 110372805, 110374759.
  1D-chiro-Inositol <=> 1-Keto-D-chiro-inositol. 1D-chiro-Inositol + NAD+ <=> 1-Keto-D-chiro-inositol + NADH + H+ (R09951, EC 1.1.1.369). Catalysed by myo-inositol 2-dehydrogenase / D-chiro-inositol 1-dehydrogenase: 110372336.
  2,3-Epoxymenaquinone <=> Menaquinol. 2,3-Epoxymenaquinone + Gla protein + H2O <=> Menaquinol + Gla protein precursor + CO2 + Oxygen (R09991, EC 4.1.1.90). Catalysed by vitamin K-dependent gamma-carboxylase: 110374548.
  2,3-Epoxymenaquinone <=> Menaquinone. 2,3-Epoxymenaquinone + Dithiothreitol <=> Menaquinone + Oxidized dithiothreitol + H2O (R09992, EC 1.17.4.4). Catalysed by vitamin-K-epoxide reductase (warfarin-sensitive): Vkor.
  Very-long-chain (3R)-3-hydroxyacyl-CoA <=> Very-long-chain 3-oxoacyl-CoA. Very-long-chain (3R)-3-hydroxyacyl-CoA + NADP+ <=> Very-long-chain 3-oxoacyl-CoA + NADPH + H+ (R10826, EC 1.1.1.330). Catalysed by 17beta-estradiol 17-dehydrogenase / very-long-chain 3-oxoacyl-CoA reductase: spidey.
  1-Phosphatidyl-1D-myo-inositol 3,5-bisphosphate <=> 1-Phosphatidyl-1D-myo-inositol 5-phosphate. 1-Phosphatidyl-1D-myo-inositol 3,5-bisphosphate + H2O <=> 1-Phosphatidyl-1D-myo-inositol 5-phosphate + Orthophosphate (R10928, EC 3.1.3.95). Catalysed by myotubularin-related protein 1/2: mtm (110373733); myotubularin-related protein 3/4: 110380624; myotubularin-related protein 6/7/8: Mtmr6 (110379768).
  1-Phosphatidyl-1D-myo-inositol 5-phosphate <=> 1-Phosphatidyl-D-myo-inositol 4,5-bisphosphate. ATP + 1-Phosphatidyl-1D-myo-inositol 5-phosphate <=> ADP + 1-Phosphatidyl-D-myo-inositol 4,5-bisphosphate (R05803, EC 2.7.1.149). Catalysed by 1-phosphatidylinositol-5-phosphate 4-kinase: PIP4K (110384211).
  (S)-2-Aminobutanoate <=> 2-Oxobutanoate. (S)-2-Aminobutanoate + 2-Oxoglutarate <=> 2-Oxobutanoate + L-Glutamate (R10991, EC 2.6.1.42). Catalysed by branched-chain amino acid aminotransferase: Bcat.
  (S)-2-Aminobutanoate <=> 2-Oxobutanoate. L-Alanine + 2-Oxobutanoate <=> Pyruvate + (S)-2-Aminobutanoate (R10992, EC 2.6.1.44). Catalysed by alanine-glyoxylate transaminase / (R)-3-amino-2-methylpropionate-pyruvate transaminase: 110375501.
  (S)-2-Aminobutanoate <=> gamma-L-Glutamyl-L-2-aminobutyrate. ATP + L-Glutamate + (S)-2-Aminobutanoate <=> ADP + Orthophosphate + gamma-L-Glutamyl-L-2-aminobutyrate (R10993, EC 6.3.2.2). Catalysed by glutamate---cysteine ligase catalytic subunit: Gclc; glutamate---cysteine ligase regulatory subunit: Gclm.
  gamma-L-Glutamyl-L-2-aminobutyrate <=> Ophthalmate. ATP + gamma-L-Glutamyl-L-2-aminobutyrate + Glycine <=> ADP + Orthophosphate + Ophthalmate (R10994, EC 6.3.2.3). Catalysed by glutathione synthase: 110381962.
  1-Phosphatidyl-1D-myo-inositol 3,5-bisphosphate <=> 1-Phosphatidyl-1D-myo-inositol 3-phosphate. 1-Phosphatidyl-1D-myo-inositol 3,5-bisphosphate + H2O <=> 1-Phosphatidyl-1D-myo-inositol 3-phosphate + Orthophosphate (R12124, EC 3.1.3.-). Catalysed by phosphatidylinositol 3,5-bisphosphate 5-phosphatase: FIG4 (110371642).
  Polyprenol <=> Dolichol. Dolichol + NADP+ <=> Polyprenol + NADPH + H+ (R12299, EC 1.3.1.94). Catalysed by 3-oxo-5-alpha-steroid 4-dehydrogenase 3 / polyprenol reductase: 110370980.
  Dolichol <=> Dolichyl phosphate. CTP + Dolichol <=> CDP + Dolichyl phosphate (R01018, EC 2.7.1.108). Catalysed by dolichol kinase: Dolk (110384280).
  Dolichal <=> ditrans,polycis-Polyprenal. Dolichal + NADP+ <=> ditrans,polycis-Polyprenal + NADPH + H+ (R13444, EC 1.3.1.94). Catalysed by 3-oxo-5-alpha-steroid 4-dehydrogenase 3 / polyprenol reductase: 110370980.
  C22972 <=> C22966 + Hexadecanoic acid. C22972 + H2O <=> C22966 + Hexadecanoic acid (R12687, EC 3.-.-.-). Catalysed by GPI inositol-deacylase: PGAP1.
  C22966 <=> C22967. C22966 + H2O <=> C22967 + Unsaturated fatty acid (R13395, EC 3.1.1.-). Catalysed by post-GPI attachment to proteins factor 3: PGAP3.
  Acyl-[acyl-carrier protein] + Malonyl-[acyl-carrier protein] <=> 3-Oxoacyl-[acyl-carrier protein] + CO2 + Acyl-carrier protein (R02768, EC 2.3.1.179). Catalysed by 3-oxoacyl-[acyl-carrier-protein] synthase II: 110372616.

Other genes on the map
  CYTB (9977722): ubiquinol-cytochrome c reductase cytochrome b subunit [K00412]
  Cyt-c1 (110377964): ubiquinol-cytochrome c reductase cytochrome c1 subunit [K00413]
  UQCR-C2 (110370098): cytochrome b-c1 complex subunit 2, mitochondrial [K00415]
  110381044: cytochrome b-c1 complex subunit 2, mitochondrial [K00415]
  110370916: ubiquinol-cytochrome c reductase subunit 6 [K00416]
  Uccr (110377789): ubiquinol-cytochrome c reductase subunit 7 [K00417]
  UQCR-Q (110372294): ubiquinol-cytochrome c reductase subunit 8 [K00418]
  ox (110375622): ubiquinol-cytochrome c reductase subunit 9 [K00419]
  Uqcr11 (110383209): ubiquinol-cytochrome c reductase subunit 10 [K00420]
  Hsepi (110374867): heparosan-N-sulfate-glucuronate 5-epimerase [K01793; EC 5.1.3.17]
  ATP8 (9977714): F-type H+-transporting ATPase subunit 8 [K02125]
  ATP6 (9977715): F-type H+-transporting ATPase subunit a [K02126]
  ATPsynC (110380872): F-type H+-transporting ATPase subunit c [K02128]
  ATPsynE (110380551): F-type H+-transporting ATPase subunit e [K02129]
  ATPsynF (135118340): putative ATP synthase subunit f, mitochondrial [K02130]
  110381134: F-type H+-transporting ATPase subunit 6 [K02131]
  blw (110378315): F-type H+-transporting ATPase subunit alpha [K02132]
  ATPsyndelta (110376153): F-type H+-transporting ATPase subunit delta [K02134]
  sun (110375288): F-type H+-transporting ATPase subunit epsilon [K02135]
  110373497: ATP synthase subunit d, mitochondrial [K02138]
  110382193: probable ATP synthase subunit g 1, mitochondrial isoform X1 [K02140]
  VhaSFD (135118113): V-type H+-transporting ATPase subunit H [K02144]
  110369820: V-type H+-transporting ATPase subunit A [K02145; EC 7.1.2.2]
  VhaAC39-1 (110371950): V-type H+-transporting ATPase subunit d [K02146]
  110374284: V-type proton ATPase subunit B [K02147]
  110384549: V-type proton ATPase subunit D [K02149]
  Vha26 (110377195): V-type H+-transporting ATPase subunit E [K02150]
  Vha14-1 (126054187): V-type H+-transporting ATPase subunit F [K02151]
  Vha13 (110374937): V-type H+-transporting ATPase subunit G [K02152]
  110381769: V-type proton ATPase subunit e 2 [K02153]
  VATPc (110370962): V-type H+-transporting ATPase 16kDa proteolipid subunit [K02155]
  COX1 (9977712): cytochrome c oxidase subunit 1 [K02256; EC 7.1.1.9]
  Cox11 (110375961): cytochrome c oxidase assembly protein subunit 11 [K02258]
  COX2 (9977713): cytochrome c oxidase subunit 2 [K02261]
  COX3 (9977716): cytochrome c oxidase subunit 3 [K02262]
  COX5A (126053644): cytochrome c oxidase subunit 5a [K02264]
  110372868: cytochrome c oxidase subunit 6a [K02266]
  cype (110380750): cytochrome c oxidase subunit 6c [K02268]
  110371665: cytochrome c oxidase subunit 7a [K02270]
  Oscillin (110380399): glucosamine-6-phosphate deaminase [K02564; EC 3.5.99.6]
  sfl (110374811): heparan sulfate N-deacetylase/N-sulfotransferase NDST2 [K02577; EC 3.5.1.-, 2.8.2.8]
  110374778: MFS transporter, PAT family, solute carrier family 33 (acetyl-CoA transportor), member 1 [K03372; EC 2.3.1.-]
  VhaPPA1-1 (110374983): V-type H+-transporting ATPase 21kDa proteolipid subunit [K03661]
  VhaAC45 (110382553): V-type H+-transporting ATPase S1 subunit [K03662]
  110382556: V-type H+-transporting ATPase S1 subunit [K03662]
  ND-18 (110371229): NADH dehydrogenase (ubiquinone) Fe-S protein 4 [K03937]
  ND-13A (110375476): NADH dehydrogenase (ubiquinone) Fe-S protein 6 [K03939]
  ND-MWFE (126053497): NADH dehydrogenase (ubiquinone) 1 alpha subcomplex subunit 1 [K03945]
  ND-B8 (110376581): NADH dehydrogenase (ubiquinone) 1 alpha subcomplex subunit 2 [K03946]
  ND-MLRQ (110381550): NADH dehydrogenase (ubiquinone) 1 alpha subcomplex subunit 4 [K03948]
  ND-13B (110378541): NADH dehydrogenase (ubiquinone) 1 alpha subcomplex subunit 5 [K03949]
  110370834: NADH dehydrogenase (ubiquinone) 1 alpha subcomplex subunit 7 [K03951]
  ND-39 (110372386): NADH dehydrogenase (ubiquinone) 1 alpha subcomplex subunit 9 [K03953]
  ND-42 (110381963): NADH dehydrogenase (ubiquinone) 1 alpha subcomplex subunit 10 [K03954]
  ND-ACP (110383684): NADH dehydrogenase (ubiquinone) 1 alpha/beta subcomplex 1, acyl-carrier protein [K03955]
  ND-MNLL (110376630): NADH dehydrogenase (ubiquinone) 1 beta subcomplex subunit 1 [K03957]
  110383955: NADH dehydrogenase (ubiquinone) 1 beta subcomplex subunit 2 [K03958]
  ND-B12 (110382887): NADH dehydrogenase (ubiquinone) 1 beta subcomplex subunit 3 [K03959]
  ND-SGDH (110375798): NADH dehydrogenase (ubiquinone) 1 beta subcomplex subunit 5 [K03961]
  ND-B17 (110378537): NADH dehydrogenase (ubiquinone) 1 beta subcomplex subunit 6 [K03962]
  ND-B18 (110384117): NADH dehydrogenase (ubiquinone) 1 beta subcomplex subunit 7 [K03963]
  ND-ASHI (110374470): NADH dehydrogenase (ubiquinone) 1 beta subcomplex subunit 8 [K03964]
  ND-B14.5B (110384413): NADH dehydrogenase (ubiquinone) 1 subunit C2 [K03968]
  PIG-K (110370531): GPI-anchor transamidase subunit K [K05290]
  PIG-S (110377037): GPI-anchor transamidase subunit S [K05291]
  PIG-T (110380470): GPI-anchor transamidase subunit T [K05292]
  PIG-U (110374083): GPI-anchor transamidase subunit U [K05293]
  110374038: cytochrome c [K08738]
  NP15.6 (110369962): NADH dehydrogenase (ubiquinone) 1 beta subcomplex subunit 11 [K11351]
  ND-B16.6 (110384238): NADH dehydrogenase (ubiquinone) 1 alpha subcomplex subunit 13 [K11353]
  Cyp307a1 (110383238): cytochrome P450 family 307 subfamily A [K14939]
  Pfrx (110382547): 6-phosphofructo-2-kinase / fructose-2,6-biphosphatase 2 [K19029; EC 2.7.1.105, 3.1.3.46]
  Tdc2 (110375714): tyrosine decarboxylase [K22329; EC 4.1.1.25]

Modules complete in this genome
  GABA (gamma-Aminobutyrate) shunt (M00027)
  C10-C20 isoprenoid biosynthesis, non-plant eukaryotes (M00367)
  Ubiquinone biosynthesis, eukaryotes, 4-hydroxybenzoate + polyprenyl-PP => ubiquinone (M00128)
  Pyrimidine degradation, uracil => beta-alanine, thymine => 3-aminoisobutanoate (M00046)
  De novo purine biosynthesis, PRPP + glutamine => IMP (M00048)
  Adenine ribonucleotide biosynthesis, IMP => ADP,ATP (M00049)
  Guanine ribonucleotide biosynthesis, IMP => GDP,GTP (M00050)
  Pyrimidine ribonucleotide biosynthesis, UMP => UDP/UTP,CDP/CTP (M00052)
  Inositol phosphate metabolism, PI=> PIP2 => Ins(1,4,5)P3 => Ins(1,3,4,5)P4 (M00130)
  Polyamine biosynthesis, arginine => ornithine => putrescine (M00134)
  Lysine degradation, lysine => saccharopine => acetoacetyl-CoA (M00032)
  Deoxyribonucleotide biosynthesis, ADP/GDP/CDP/UDP => dATP/dGTP/dCTP/dUTP (M00053)
  Leucine degradation, leucine => acetoacetate + acetyl-CoA (M00036)
  beta-Oxidation, acyl-CoA synthesis (M00086)
  C1-unit interconversion, eukaryotes (M00141)
  NADH:ubiquinone oxidoreductase, mitochondria (M00142)
  N-glycan precursor biosynthesis (M00055)
  Glycosaminoglycan biosynthesis, linkage tetrasaccharide (M00057)
  Glycosaminoglycan biosynthesis, heparan sulfate backbone (M00059)
  NADH dehydrogenase (ubiquinone) Fe-S protein/flavoprotein complex, mitochondria (M00143)
  Citrate cycle, first carbon oxidation, oxaloacetate => 2-oxoglutarate (M00010)
  Citrate cycle, second carbon oxidation, 2-oxoglutarate => oxaloacetate (M00011)
  Glycolysis, core module involving three-carbon compounds (M00002)
  Gluconeogenesis, oxaloacetate => fructose-6P (M00003)
  Glycolysis (Embden-Meyerhof pathway), glucose => pyruvate (M00001)
  Glutathione biosynthesis, glutamate => glutathione (M00118)
  Pentose phosphate pathway, non-oxidative phase, fructose-6P => ribose-5P (M00007)
  Malonate semialdehyde pathway, propanoyl-CoA => acetyl-CoA (M00013)
  Glucuronate pathway (uronate pathway) (M00014)
  Proline biosynthesis, glutamate => proline (M00015)
  Coenzyme A biosynthesis, pantothenate => CoA (M00120)
  C5 isoprenoid biosynthesis, mevalonate pathway (M00095)
  Sphingosine biosynthesis (M00099)
  Sphingosine degradation (M00100)
  Purine degradation, xanthine => urea (M00546)
  Cytochrome bc1 complex respiratory unit (M00151)
  UDP-Glc biosynthesis, Glc => UDP-Glc (M00549)
  Betaine biosynthesis, choline => betaine (M00555)
  Glycine cleavage system (M00621)
  Galactose degradation, Leloir pathway, galactose => alpha-D-glucose-1P (M00632)
  UDP-Gal biosynthesis, Gal => UDP-Gal (M00554)
  N-glycosylation by oligosaccharyltransferase (M00072)
  N-glycan precursor trimming (M00073)
  F-type ATPase, eukaryotes (M00158)
  V-type ATPase, eukaryotes (M00160)
  Fatty acid biosynthesis, elongation (M00083)
  Pyruvate oxidation, pyruvate => acetyl-CoA (M00307)
  Fatty acid elongation in mitochondria (M00085)
  beta-Oxidation (M00087)
  Triacylglycerol biosynthesis (M00089)
  Phosphatidylcholine (PC) biosynthesis, choline => PC (M00090)
  Phosphatidylethanolamine (PE) biosynthesis, ethanolamine => PE (M00092)
  Ceramide biosynthesis (M00094)
  Heme biosynthesis, animals and fungi, glycine => heme (M00868)
  Tetrahydrobiopterin biosynthesis, GTP => BH4 (M00842)
  Arginine biosynthesis, ornithine => arginine (M00844)
  Glycogen degradation, glycogen => glucose-6P (M00855)
  Lipoic acid biosynthesis, eukaryotes, octanoyl-ACP => dihydrolipoyl-H (M00882)
  Lipoic acid biosynthesis, animals and bacteria, octanoyl-ACP => dihydrolipoyl-H => dihydrolipoyl-E2 (M00883)
  Molybdenum cofactor biosynthesis, GTP => molybdenum cofactor (M00880)
  UDP-GlcNAc biosynthesis, eukaryotes, Fru-6P => UDP-GlcNAc (M00892)
  Pyrimidine deoxyribonucleotide biosynthesis, UDP => dTTP (M00938)
  Proline metabolism (M00972)
  GDP-L-Fuc biosynthesis, GDP-Man => GDP-L-Fuc (M01016)
  GPI-anchor remodeling (M00983)
  Molting hormone biosynthesis, insects, 2,22,25-trideoxyecdysone => ecdysone => 20-hydroxyecdysone (M01013)
  GDP-Man biosynthesis, Man => GDP-Man (M01015)
  GDP-Man biosynthesis, Fru-6P => GDP-Man (M01000)

Related pathways
  Glycolysis / Gluconeogenesis; Citrate cycle (TCA cycle); Pentose phosphate pathway; Pentose and glucuronate interconversions; Fructose and mannose metabolism; Galactose metabolism; Ascorbate and aldarate metabolism; Fatty acid biosynthesis; Fatty acid elongation; Fatty acid degradation; Steroid biosynthesis; Ubiquinone and other terpenoid-quinone biosynthesis; Oxidative phosphorylation; Arginine biosynthesis; Purine metabolism; Caffeine metabolism; Pyrimidine metabolism; Alanine, aspartate and glutamate metabolism; Glycine, serine and threonine metabolism; Cysteine and methionine metabolism; Valine, leucine and isoleucine degradation; Valine, leucine and isoleucine biosynthesis; Lysine degradation; Arginine and proline metabolism; Histidine metabolism; Tyrosine metabolism; Phenylalanine metabolism; Tryptophan metabolism; Phenylalanine, tyrosine and tryptophan biosynthesis; beta-Alanine metabolism; Taurine and hypotaurine metabolism; Phosphonate and phosphinate metabolism; Selenocompound metabolism; D-Amino acid metabolism; Glutathione metabolism; Starch and sucrose metabolism; N-Glycan biosynthesis; Other glycan degradation; Mucin type O-glycan biosynthesis; Various types of N-glycan biosynthesis; Other types of O-glycan biosynthesis; Mannose type O-glycan biosynthesis; Amino sugar and nucleotide sugar metabolism; Glycosaminoglycan degradation; Glycosaminoglycan biosynthesis - chondroitin sulfate / dermatan sulfate; Glycosaminoglycan biosynthesis - heparan sulfate / heparin; Glycerolipid metabolism; Inositol phosphate metabolism; Glycosylphosphatidylinositol (GPI)-anchor biosynthesis; Glycerophospholipid metabolism; Ether lipid metabolism; Arachidonic acid metabolism; alpha-Linolenic acid metabolism; Sphingolipid metabolism; Glycosphingolipid biosynthesis - lacto and neolacto series; Glycosphingolipid biosynthesis - globo and isoglobo series; Glycosphingolipid biosynthesis - ganglio series; Pyruvate metabolism; Glyoxylate and dicarboxylate metabolism; Propanoate metabolism; Butanoate metabolism; One carbon pool by folate; Thiamine metabolism; Riboflavin metabolism; Vitamin B6 metabolism; Nicotinate and nicotinamide metabolism; Pantothenate and CoA biosynthesis; Biotin metabolism; Lipoic acid metabolism; Folate biosynthesis; Retinol metabolism; Porphyrin metabolism; Terpenoid backbone biosynthesis; Nitrogen metabolism; Sulfur metabolism; Metabolism of xenobiotics by cytochrome P450; Insect hormone biosynthesis; Drug metabolism - cytochrome P450; Drug metabolism - other enzymes; Biosynthesis of unsaturated fatty acids
